KBase model GCF_000092425.1: Fatty acid elongation
Organism: Truepera radiovictrix DSM 17093
18 reactions and 10 genes.
The model file names no subsystems; reactions are grouped by the subsystem or pathway that their identifiers have in BiGG, VMH, KEGG or MetaCyc, so a group may be only a fragment of its pathway.

- NAD + (S)-3-Hydroxyhexadecanoyl-CoA <=> NADH + H+ + 3-Oxopalmitoyl-CoA in the cytosol. (S)-3-Hydroxyhexadecanoyl-CoA:NAD+ oxidoreductase (EC 1.1.1.211, 1.1.1.35), encoded by TRAD_RS06980 and TRAD_RS08375 and TRAD_RS13670. KEGG R04737.
- Acetyl-CoA + Myristoyl-CoA <=> CoA + 3-Oxopalmitoyl-CoA in the cytosol. myristoyl-CoA:acetylCoA C-myristoyltransferase (EC 2.3.1.155, 2.3.1.16), encoded by TRAD_RS03280 and TRAD_RS09825 and TRAD_RS13820 and TRAD_RS13665. KEGG R03991.
- Acetyl-CoA + Hexanoyl-CoA <=> CoA + 3-Oxooctanoyl-CoA in the cytosol. Hexanoyl-CoA:acetyl-CoA C-acyltransferase (EC 2.3.1.16), encoded by TRAD_RS03280 and TRAD_RS09825 and TRAD_RS13820 and TRAD_RS13665. KEGG R04747.
- NAD + (S)-Hydroxyoctanoyl-CoA <=> NADH + H+ + 3-Oxooctanoyl-CoA in the cytosol. (S)-Hydroxyoctanoyl-CoA:NAD+ oxidoreductase (EC 1.1.1.211, 1.1.1.35), encoded by TRAD_RS06980 and TRAD_RS08375 and TRAD_RS13670. KEGG R04745.
- (S)-Hydroxydecanoyl-CoA <=> H2O + (2E)-Decenoyl-CoA in the cytosol. (S)-Hydroxydecanoyl-CoA hydro-lyase (EC 4.2.1.17, 4.2.1.74), encoded by TRAD_RS06800 and TRAD_RS07800 and TRAD_RS13670 and TRAD_RS08380 and TRAD_RS06980. KEGG R04744.
- (S)-3-Hydroxydodecanoyl-CoA <=> H2O + (2E)-Dodecenoyl-CoA in the cytosol. (S)-3-Hydroxydodecanoyl-CoA hydro-lyase (EC 4.2.1.17, 4.2.1.74), encoded by TRAD_RS06800 and TRAD_RS07800 and TRAD_RS13670 and TRAD_RS08380 and TRAD_RS06980. KEGG R04170.
- NAD + (S)-3-Hydroxytetradecanoyl-CoA <=> NADH + H+ + 3-Oxotetradecanoyl-CoA in the cytosol. (S)-3-Hydroxytetradecanoyl-CoA:NAD+ oxidoreductase (EC 1.1.1.211, 1.1.1.35), encoded by TRAD_RS06980 and TRAD_RS08375 and TRAD_RS13670. KEGG R04739.
- Acetyl-CoA + Lauroyl-CoA <=> CoA + 3-Oxotetradecanoyl-CoA in the cytosol. Lauroyl-CoA:acetyl-CoA C-acyltransferase (EC 2.3.1.16), encoded by TRAD_RS03280 and TRAD_RS09825 and TRAD_RS13820 and TRAD_RS13665. KEGG R03858.
- (S)-3-Hydroxyhexadecanoyl-CoA <=> H2O + (2E)-Hexadecenoyl-CoA in the cytosol. (S)-3-Hydroxyhexadecanoyl-CoA hydro-lyase (EC 4.2.1.17, 4.2.1.74), encoded by TRAD_RS06800 and TRAD_RS07800 and TRAD_RS13670 and TRAD_RS08380 and TRAD_RS06980. KEGG R04738.
- NAD + (S)-Hydroxydecanoyl-CoA <=> NADH + H+ + 3-Oxodecanoyl-CoA in the cytosol. (S)-Hydroxydecanoyl-CoA:NAD+ oxidoreductase (EC 1.1.1.211, 1.1.1.35), encoded by TRAD_RS06980 and TRAD_RS08375 and TRAD_RS13670. KEGG R04743.
- Acetyl-CoA + Octanoyl-CoA <=> CoA + 3-Oxodecanoyl-CoA in the cytosol. Octanoyl-CoA:acetyl-CoA C-acyltransferase (EC 2.3.1.16), encoded by TRAD_RS03280 and TRAD_RS09825 and TRAD_RS13820 and TRAD_RS13665. KEGG R03778.
- (S)-Hydroxyoctanoyl-CoA <=> H2O + (2E)-Octenoyl-CoA in the cytosol. (S)-Hydroxyoctanoyl-CoA hydro-lyase (EC 4.2.1.17, 4.2.1.74), encoded by TRAD_RS06800 and TRAD_RS07800 and TRAD_RS13670 and TRAD_RS08380 and TRAD_RS06980. KEGG R04746.
- Acetyl-CoA + Decanoyl-CoA <=> CoA + 3-Oxododecanoyl-CoA in the cytosol. Decanoyl-CoA:acetyl-CoA C-acyltransferase (EC 2.3.1.16), encoded by TRAD_RS03280 and TRAD_RS09825 and TRAD_RS13820 and TRAD_RS13665. KEGG R04742.
- NAD + (S)-3-Hydroxydodecanoyl-CoA <=> NADH + H+ + 3-Oxododecanoyl-CoA in the cytosol. (S)-3-Hydroxydodecanoyl-CoA:NAD+ oxidoreductase (EC 1.1.1.211, 1.1.1.35), encoded by TRAD_RS06980 and TRAD_RS08375 and TRAD_RS13670. KEGG R04741.
- NAD + (S)-Hydroxyhexanoyl-CoA <=> NADH + H+ + 3-Oxohexanoyl-CoA in the cytosol. (S)-Hydroxyhexanoyl-CoA:NAD+ oxidoreductase (EC 1.1.1.211, 1.1.1.35), encoded by TRAD_RS06980 and TRAD_RS08375 and TRAD_RS13670. KEGG R04748.
- Acetyl-CoA + Butyryl-CoA <=> CoA + 3-Oxohexanoyl-CoA in the cytosol. butanoyl-CoA:acetyl-CoA C-butanoyltransferase (EC 2.3.1.16, 2.3.1.9), encoded by (TRAD_RS03280 and TRAD_RS09825 and TRAD_RS13820 and TRAD_RS13665) or (TRAD_RS03280 and TRAD_RS09825 and TRAD_RS13820 and TRAD_RS13665). KEGG R01177.
- (S)-3-Hydroxytetradecanoyl-CoA <=> H2O + (2E)-Tetradecenoyl-CoA in the cytosol. (S)-3-Hydroxytetradecanoyl-CoA hydro-lyase (EC 4.2.1.17, 4.2.1.74), encoded by TRAD_RS06800 and TRAD_RS07800 and TRAD_RS13670 and TRAD_RS08380 and TRAD_RS06980. KEGG R04740.
- (S)-Hydroxyhexanoyl-CoA => H2O + (2E)-Hexenoyl-CoA in the cytosol. (S)-Hydroxyhexanoyl-CoA hydro-lyase (EC 4.2.1.-, 4.2.1.17, 4.2.1.74), no gene assigned. KEGG R04749.